Nicotinate and nicotinamide metabolism in Gardnerella sp. 30-4
Subsystem of 1840518.6 (emmamglass/bacterialvaginosis_interactions), a genome-scale metabolic model of Gardnerella sp. 30-4. It holds 12 reactions and 11 genes.
The model file names no subsystems; reactions are grouped by the subsystem or pathway that their identifiers have in BiGG, VMH, KEGG or MetaCyc, so a group may be only a fragment of its pathway.
Identifiers like gva:HMPREF0424_0680 are KEGG genes, often of other species, which seem to stand in for this genome's matching genes.

1. Rxnbwi-19.X (rxn38696_c), EC 2.7.1.23
   ATP + NAD ⇌ NADP + ADP + H+  (cytosol)
   Genes: gva:HMPREF0424_0680

2. NAD diphosphatase (rxn38181_c), EC 3.6.1.22, 3.6.1.9
   H2O + NAD → AMP + 2 H+ + Nicotinamide ribonucleotide  (cytosol)
   Genes: poc:NCTC13071_01717

3. Nicotinamide-D-ribonucleotide amidohydrolase (rxn01669_c), EC 3.5.1.42
   Nicotinamide ribonucleotide + H2O ⇌ NH3 + Nicotinate ribonucleotide  (cytosol)
   Genes: gva:HMPREF0424_1022

4. Nicotinate Phosphoribosyltransferase (rxn31946_c), EC 2.4.2.11
   PPi + Nicotinate ribonucleotide ⇌ PRPP + Niacin  (cytosol)
   Genes: gva:HMPREF0424_0330 or aaxa:NCTC10138_01451

5. Nicotinamidase (rxn38280_c), EC 3.5.1.19, 3.5.1.4
   H2O + Nicotinamide ⇌ NH3 + Niacin  (cytosol)
   Genes: tep:TepRe1_1603

6. Atp:Nicotinamide-Nucleotide Adenylyltransferase, Nucleus (rxn35310_c), EC 2.7.7.1, 2.7.7.18
   ATP + Nicotinate ribonucleotide → Deamido-NAD + PPi  (cytosol)
   Genes: mul:MUL_3692 or gva:HMPREF0424_1016

7. Deamino-NAD+ nucleotidohydrolase (rxn02154_c), EC 3.6.1.22, 3.6.1.9
   H2O + Deamido-NAD ⇌ AMP + 2 H+ + Nicotinate ribonucleotide  (cytosol)
   Genes: poc:NCTC13071_01717

8. Nicotinate D-ribonucleotide phosphohydrolase (rxn02400_c), EC 3.1.3.5
   H2O + Nicotinate ribonucleotide → Nicotinate D-ribonucleoside + Phosphate  (cytosol)
   Genes: bana:BARAN1_0251

9. Nad(+) Synthase (Glutamine-Hydrolysing) (rxn33083_c), EC 6.3.5.1
   H2O + ATP + L-Glutamine + Deamido-NAD → NAD + PPi + AMP + L-Glutamate + 2 H+  (cytosol)
   Genes: gva:HMPREF0424_0887

10. Atp:Nicotinamide-Nucleotide Adenylyltransferase, Nucleus (rxn35311_c), EC 2.7.7.1, 2.7.7.18
   ATP + Nicotinamide ribonucleotide ⇌ NAD + PPi  (cytosol)
   Genes: mul:MUL_3692 or gva:HMPREF0424_1016

11. Nicotinamide ribonucleotide phosphohydrolase (rxn30860_c), EC 3.1.3.5
   H2O + Nicotinamide ribonucleotide ⇌ N-Ribosylnicotinamide + Phosphate  (cytosol)
   Genes: bana:BARAN1_0251

12. N-ribosylnicotinamide ribohydrolase (rxn15165_c), EC 3.2.2.-, 3.2.2.1
   H2O + N-Ribosylnicotinamide → Nicotinamide + beta-D-Ribofuranose + H+  (cytosol)
   Genes: gvg:HMPREF0421_21146